837.134 (emmamglass/reconstructor): Propanoate metabolism
Organism: Porphyromonas gingivalis
5 reactions and 6 genes.
The model file names no subsystems; reactions are grouped by the subsystem or pathway that their identifiers have in BiGG, VMH, KEGG or MetaCyc, so a group may be only a fragment of its pathway.
Identifiers like pgi:PG_1081 are KEGG genes, often of other species, which seem to stand in for this genome's matching genes.

1. ATP:propanoate phosphotransferase, EC 2.7.2.1, 2.7.2.15
   Propionate + ATP ⇌ Propionyl phosphate + ADP  (cytosol)
   Genes: pgi:PG_1081

2. PTAALT-RXN, EC 2.3.1.-, 2.3.1.222, 2.3.1.8
   Phosphate + Propionyl-CoA ⇌ CoA + Propionyl phosphate  (cytosol)
   Genes: pgi:PG_1082

3. R02528, EC 1.1.1.-
   2-Oxopropanal + NADPH + H+ ⇌ Acetol + NADP  (cytosol)
   Genes: pgi:PG_1151

4. Acetoacetyl-CoA:acetate CoA-transferase, EC 2.8.3.-, 2.8.3.8
   Acetate + Acetoacetyl-CoA ⇌ Acetyl-CoA + Acetoacetate  (cytosol)
   Genes: pgi:PG_1066 or pgi:PG_1075

5. Propanoate:CoA ligase (ADP-forming), EC 6.2.1.13
   Propionate + ATP + CoA ⇌ ADP + Phosphate + Propionyl-CoA  (cytosol)
   Genes: tsi:TSIB_0147